EintestinalisATCC50506 (maureencarey/paradigm): Transport
Organism: an organism or community that the file does not name
112 reactions and 17 genes.
The model file names no subsystems; reactions are grouped by the subsystem or pathway that their identifiers have in BiGG, VMH, KEGG or MetaCyc, so a group may be only a fragment of its pathway.

1. L-carnitine transport via ABC system (CRNabc)
   ATP [cytosol] + L-Carnitine [extracellular space] + H2O [cytosol] → ADP [cytosol] + L-Carnitine [cytosol] + H+ [cytosol] + Phosphate [cytosol]
   Genes: Eint_060200-t26_1-p1

2. D-xylose transport via ABC system (XYLabc)
   ATP [cytosol] + H2O [cytosol] + D-Xylose [extracellular space] → ADP [cytosol] + H+ [cytosol] + Phosphate [cytosol] + D-Xylose [cytosol]
   Genes: Eint_111470-t26_1-p1

3. D-methionine transport via ABC system (METDabc)
   ATP [cytosol] + H2O [cytosol] + D-Methionine [extracellular space] → ADP [cytosol] + H+ [cytosol] + D-Methionine [cytosol] + Phosphate [cytosol]
   Genes: Eint_030310-t26_1-p1

4. Crotonobetaine transport in via ABC system (CTBTabc)
   ATP [cytosol] + Crotonobetaine [extracellular space] + H2O [cytosol] → ADP [cytosol] + Crotonobetaine [cytosol] + H+ [cytosol] + Phosphate [cytosol]
   Genes: Eint_060200-t26_1-p1

5. Proline betaine transport in via ABC system (PROLBabc), EC 3.6.3.32
   ATP [cytosol] + H2O [cytosol] + Proline betaine [extracellular space] → ADP [cytosol] + H+ [cytosol] + Phosphate [cytosol] + Proline betaine [cytosol]
   Genes: Eint_060200-t26_1-p1

6. Potassium ABC transporter (Kabc), EC 3.6.3.10, 3.6.3.12
   ATP [cytosol] + H2O [cytosol] + Potassium [extracellular space] → ADP [cytosol] + H+ [cytosol] + Potassium [cytosol] + Phosphate [cytosol]
   Genes: Eint_071480-t26_1-p1

7. Spermidine transport via ABC system (SPMDabc), EC 3.6.3.31
   ATP [cytosol] + H2O [cytosol] + Spermidine [extracellular space] → ADP [cytosol] + H+ [cytosol] + Phosphate [cytosol] + Spermidine [cytosol]
   Genes: Eint_060200-t26_1-p1

8. Iron (III) transport via ABC system (FE3abc), EC 3.6.3.30
   ATP [cytosol] + Iron (Fe3+) [extracellular space] + H2O [cytosol] → ADP [cytosol] + Iron (Fe3+) [cytosol] + H+ [cytosol] + Phosphate [cytosol]
   Genes: Eint_080020-t26_1-p1 or Eint_111470-t26_1-p1

9. Putrescine transport via ABC system (PTRCabc), EC 3.6.3.31
   ATP [cytosol] + H2O [cytosol] + Putrescine [extracellular space] → ADP [cytosol] + H+ [cytosol] + Phosphate [cytosol] + Putrescine [cytosol]
   Genes: Eint_060200-t26_1-p1

10. Na+/K+ Exchanging ATPase (NaKt_1), EC 3.6.3.9
   ATP [cytosol] + H2O [cytosol] + Potassium [extracellular space] + Sodium [cytosol] → ADP [cytosol] + H+ [cytosol] + Potassium [cytosol] + Sodium [extracellular space] + Phosphate [cytosol]
   Genes: Eint_020250-t26_1-p1

11. Laminoribiose transport via ABC-transporter (LMN2abc)
   ATP [cytosol] + H2O [cytosol] + Laminaribiose [extracellular space] → ADP [cytosol] + H+ [cytosol] + Laminaribiose [cytosol] + Phosphate [cytosol]
   Genes: Eint_111230-t26_1-p1

12. Arsenobetaine transport in via ABC system (ARSENBabc)
   ARSENOBETAINE C5H11AsO2 [extracellular space] + ATP [cytosol] + H2O [cytosol] → ADP [cytosol] + ARSENOBETAINE C5H11AsO2 [cytosol] + H+ [cytosol] + Phosphate [cytosol]
   Genes: Eint_060200-t26_1-p1

13. Calcium efflux  via ABC system (CA2abc1), EC 3.6.3.8
   ATP [cytosol] + Calcium [cytosol] + H2O [cytosol] → ADP [cytosol] + Calcium [extracellular space] + H+ [cytosol] + Phosphate [cytosol]
   Genes: Eint_020250-t26_1-p1

14. Cobalamin uptake in via ABC transport (CBL2abc)
   ATP [cytosol] + Cob II alamin C62H88CoN13O14P [extracellular space] + H2O [cytosol] → ADP [cytosol] + Cob II alamin C62H88CoN13O14P [cytosol] + H+ [cytosol] + Phosphate [cytosol]
   Genes: Eint_080020-t26_1-p1

15. Ferrichrome transport via ABC system (FERRICHabc)
   ATP [cytosol] + Ferrichrome C24H38FeN9O11 [extracellular space] + H2O [cytosol] → ADP [cytosol] + Ferrichrome C24H38FeN9O11 [cytosol] + H+ [cytosol] + Phosphate [cytosol]
   Genes: Eint_080020-t26_1-p1 or Eint_111230-t26_1-p1

16. Gamma butyrobetaine transport in via ABC system (GBBTNabc)
   ATP [cytosol] + Gamma-butyrobetaine [extracellular space] + H2O [cytosol] → ADP [cytosol] + Gamma-butyrobetaine [cytosol] + H+ [cytosol] + Phosphate [cytosol]
   Genes: Eint_060200-t26_1-p1

17. Choline transport via ABC system (CHLabc)
   ATP [cytosol] + Choline [extracellular space] + H2O [cytosol] → ADP [cytosol] + Choline [cytosol] + H+ [cytosol] + Phosphate [cytosol]
   Genes: Eint_060200-t26_1-p1

18. L-proline transport via ABC system (PROabc)
   ATP [cytosol] + H2O [cytosol] + L-Proline [extracellular space] → ADP [cytosol] + H+ [cytosol] + Phosphate [cytosol] + L-Proline [cytosol]
   Genes: Eint_060200-t26_1-p1

19. Zinc transport via ABC system (ZNabc), EC 3.6.3.5
   ATP [cytosol] + H2O [cytosol] + Zinc [extracellular space] → ADP [cytosol] + H+ [cytosol] + Phosphate [cytosol] + Zinc [cytosol]
   Genes: Eint_111470-t26_1-p1

20. Iron  III  dicitrate transport via ABC system (FEDCabc)
   ATP [cytosol] + 2 Citrate [extracellular space] + Iron (Fe3+) [extracellular space] + H2O [cytosol] → ADP [cytosol] + 2 Citrate [cytosol] + Iron (Fe3+) [cytosol] + H+ [cytosol] + Phosphate [cytosol]
   Genes: Eint_080020-t26_1-p1

21. L-glutamine transport via ABC system (GLNabc), EC 3.6.3.21
   ATP [cytosol] + L-Glutamine [extracellular space] + H2O [cytosol] → ADP [cytosol] + L-Glutamine [cytosol] + H+ [cytosol] + Phosphate [cytosol]
   Genes: Eint_111230-t26_1-p1

22. Taurine transport via ABC system (TAURabc), EC 3.6.3.36
   ATP [cytosol] + H2O [cytosol] + Taurine C2H7NO3S [extracellular space] → ADP [cytosol] + H+ [cytosol] + Phosphate [cytosol] + Taurine C2H7NO3S [cytosol]
   Genes: Eint_101480-t26_1-p1

23. Ecotine transport in via ABC system (ECTOINEabc)
   ATP [cytosol] + Ectoine [extracellular space] + H2O [cytosol] → ADP [cytosol] + Ectoine [cytosol] + H+ [cytosol] + Phosphate [cytosol]
   Genes: Eint_060200-t26_1-p1

24. Iron (II) transport via ABC system (FE2abc)
   ATP [cytosol] + Fe2+ [extracellular space] + H2O [cytosol] → ADP [cytosol] + Fe2+ [cytosol] + H+ [cytosol] + Phosphate [cytosol]
   Genes: Eint_050400-t26_1-p1

25. Glycine betaine transport via ABC system (GLYBabc)
   ATP [cytosol] + Glycine betaine [extracellular space] + H2O [cytosol] → ADP [cytosol] + Glycine betaine [cytosol] + H+ [cytosol] + Phosphate [cytosol]
   Genes: Eint_060200-t26_1-p1

26. L-methionine transport via ABC system (METabc)
   ATP [cytosol] + H2O [cytosol] + L-Methionine [extracellular space] → ADP [cytosol] + H+ [cytosol] + L-Methionine [cytosol] + Phosphate [cytosol]
   Genes: Eint_030310-t26_1-p1

27. H+-exporting ATPase (ATPS1), EC 3.6.3.6
   ATP [cytosol] + H2O [cytosol] + H+ [cytosol] → ADP [cytosol] + 2 H+ [extracellular space] + Phosphate [cytosol]
   Genes: Eint_020250-t26_1-p1 or Eint_100980-t26_1-p1

28. Cellobiose transport via ATP transporter (CELLBabc)
   ATP [cytosol] + Cellobiose [extracellular space] + H2O [cytosol] → ADP [cytosol] + Cellobiose [cytosol] + H+ [cytosol] + Phosphate [cytosol]
   Genes: Eint_111230-t26_1-p1

29. Choline sulfate transport in via ABC system (CHOLSabc_1)
   ATP [cytosol] + Choline sulfate [extracellular space] + H2O [cytosol] → ADP [cytosol] + Choline sulfate [cytosol] + H+ [cytosol] + Phosphate [cytosol]
   Genes: Eint_060200-t26_1-p1

30. Thiosulfate transport via ABC system (TSULabc), EC 3.6.3.25
   ATP [cytosol] + H2O [cytosol] + Thiosulfate [extracellular space] → ADP [cytosol] + H+ [cytosol] + Phosphate [cytosol] + Thiosulfate [cytosol]

31. Manganese transport via ABC system (MNabc), EC 3.6.3.35
   ATP [cytosol] + H2O [cytosol] + Manganese [extracellular space] → ADP [cytosol] + H+ [cytosol] + Manganese [cytosol] + Phosphate [cytosol]

32. Cobalt transport via ABC system (COabc)
   ATP [cytosol] + Co2+ [extracellular space] + H2O [cytosol] → ADP [cytosol] + Co2+ [cytosol] + H+ [cytosol] + Phosphate [cytosol]

33. ATP synthase three protons for one ATP (ATPS3r)
   ADP [cytosol] + 3 H+ [extracellular space] + Phosphate [cytosol] → ATP [cytosol] + H2O [cytosol] + 2 H+ [cytosol]

34. Magnesium transport via ABC system (MG2abc), EC 3.6.3.2
   ATP [cytosol] + H2O [cytosol] + Magnesium [extracellular space] → ADP [cytosol] + H+ [cytosol] + Magnesium [cytosol] + Phosphate [cytosol]

35. Nickel transport via ABC system (NIabc), EC 3.6.3.24
   ATP [cytosol] + H2O [cytosol] + Nickel [extracellular space] → ADP [cytosol] + H+ [cytosol] + Nickel [cytosol] + Phosphate [cytosol]

36. Molybdate transport via ABC system (MOBDabc), EC 3.6.3.29
   ATP [cytosol] + H2O [cytosol] + Molybdate [extracellular space] → ADP [cytosol] + H+ [cytosol] + Molybdate [cytosol] + Phosphate [cytosol]

37. L-cysteine transport via ABC system (CYSabc), EC 3.6.3.21
   ATP [cytosol] + L-Cysteine [extracellular space] + H2O [cytosol] → ADP [cytosol] + L-Cysteine [cytosol] + H+ [cytosol] + Phosphate [cytosol]

38. L aspartate reversible transport via proton symport (ASPt2r)
   L-Aspartate [extracellular space] + H+ [extracellular space] → L-Aspartate [cytosol] + H+ [cytosol]

39. Methanesulfonate transport via ABC system (MSO3abc)
   ATP [cytosol] + H2O [cytosol] + Methanesulfonate [extracellular space] → ADP [cytosol] + H+ [cytosol] + Methanesulfonate [cytosol] + Phosphate [cytosol]

40. L glutamate transport via proton symport  reversible (GLUt2r)
   L-Glutamate [extracellular space] + H+ [extracellular space] → L-Glutamate [cytosol] + H+ [cytosol]

41. Heme transport via ABC system (HEMEti), EC 3.6.3.41
   ATP [cytosol] + H2O [cytosol] + Protoheme C34H30FeN4O4 [extracellular space] → ADP [cytosol] + H+ [cytosol] + Protoheme C34H30FeN4O4 [cytosol] + Phosphate [cytosol]

42. D-xylose transport in via proton symport (XYLt2)
   H+ [extracellular space] + D-Xylose [extracellular space] → H+ [cytosol] + D-Xylose [cytosol]

43. Manganese transport in via proton symport (MNt2)
   H+ [extracellular space] + Manganese [extracellular space] → H+ [cytosol] + Manganese [cytosol]

44. Pyrophosphate energized proton pump (PPA_1), EC 3.6.1.1
   H2O [cytosol] + Diphosphate [cytosol] → H+ [extracellular space] + 2 Phosphate [cytosol]

45. Sulfate transport via ABC system (SULabc), EC 3.6.3.25
   ATP [cytosol] + H2O [cytosol] + Sulfate [extracellular space] → ADP [cytosol] + H+ [cytosol] + Phosphate [cytosol] + Sulfate [cytosol]

46. Ferroxamine transport via ABC system (periplasm) (FEOXAMabcppc)
   ATP [cytosol] + Generic ferrioxamine-Fe-III [extracellular space] + H2O [cytosol] → ADP [cytosol] + Generic ferrioxamine-Fe-III [cytosol] + H+ [cytosol] + Phosphate [cytosol]
   Genes: Eint_111230-t26_1-p1

47. Lipid (cold) A transport via ABC system (periplasm) (LIPACabcppc)
   ATP [cytosol] + H2O [cytosol] + Cold adapted KDO(2)-lipid (A) [cytosol] → ADP [cytosol] + H+ [cytosol] + Cold adapted KDO(2)-lipid (A) [extracellular space] + Phosphate [cytosol]
   Genes: Eint_040420-t26_1-p1 or Eint_101180-t26_1-p1

48. Lipid A transport via ABC system (periplasm) (LIPAabcppc)
   ATP [cytosol] + H2O [cytosol] + KDO(2)-lipid (A) [cytosol] → ADP [cytosol] + H+ [cytosol] + KDO(2)-lipid (A) [extracellular space] + Phosphate [cytosol]
   Genes: Eint_040420-t26_1-p1 or Eint_101180-t26_1-p1 or Eint_111080-t26_1-p1

49. Core oligosaccharide lipid A transport via ABC system (periplasm) (COLIPAabcppc)
   ATP [cytosol] + Core oligosaccharide lipid A [cytosol] + H2O [cytosol] → ADP [cytosol] + Core oligosaccharide lipid A [extracellular space] + H+ [cytosol] + Phosphate [cytosol]
   Genes: Eint_040420-t26_1-p1 or Eint_101180-t26_1-p1 or Eint_111080-t26_1-p1

50. Coprogen transport via ABC system (periplasm) (CPGNabcppc)
   ATP [cytosol] + Coprogen [extracellular space] + H2O [cytosol] → ADP [cytosol] + Coprogen [cytosol] + H+ [cytosol] + Phosphate [cytosol]
   Genes: Eint_111230-t26_1-p1

51. Butanesulfonate transport via ABC system (periplasm) (BUTSO3abcppc)
   ATP [cytosol] + Butanesulfonate [extracellular space] + H2O [cytosol] → ADP [cytosol] + Butanesulfonate [cytosol] + H+ [cytosol] + Phosphate [cytosol]
   Genes: Eint_051240-t26_1-p1

52. Phosphatidate transport via ABC system (n-C14:0, periplasm) (PA140abcppc)
   ATP [cytosol] + H2O [cytosol] + 1,2-ditetradecanoyl-sn-glycerol 3-phosphate [cytosol] → ADP [cytosol] + H+ [cytosol] + 1,2-ditetradecanoyl-sn-glycerol 3-phosphate [extracellular space] + Phosphate [cytosol]
   Genes: Eint_040420-t26_1-p1 or Eint_101180-t26_1-p1 or Eint_111080-t26_1-p1

53. Phosphatidate transport via ABC system (n-C16:0, periplasm) (PA160abcppc)
   ATP [cytosol] + H2O [cytosol] + 1,2-dihexadecanoyl-sn-glycerol 3-phosphate [cytosol] → ADP [cytosol] + H+ [cytosol] + 1,2-dihexadecanoyl-sn-glycerol 3-phosphate [extracellular space] + Phosphate [cytosol]
   Genes: Eint_040420-t26_1-p1 or Eint_101180-t26_1-p1 or Eint_111080-t26_1-p1

54. Tungstate transport via ABC system (periplasm) (TUNGSabcppc)
   ATP [cytosol] + H2O [cytosol] + Tungstate [extracellular space] → ADP [cytosol] + H+ [cytosol] + Phosphate [cytosol] + Tungstate [cytosol]
   Genes: Eint_101480-t26_1-p1

55. Phosphatidylglycerol transport via ABC system (n-C16:0, periplasm) (PG160abcppc)
   ATP [cytosol] + H2O [cytosol] + Phosphatidylglycerol (dihexadecanoyl, n-C16:0) [cytosol] → ADP [cytosol] + H+ [cytosol] + Phosphatidylglycerol (dihexadecanoyl, n-C16:0) [extracellular space] + Phosphate [cytosol]
   Genes: Eint_040420-t26_1-p1 or Eint_101180-t26_1-p1 or Eint_111080-t26_1-p1

56. Phosphatidylglycerophosphate transport via ABC system (n-C12:0, periplasm) (PGP120abcppc)
   ATP [cytosol] + H2O [cytosol] + Phosphatidylglycerophosphate (didodecanoyl, n-C12:0) [cytosol] → ADP [cytosol] + H+ [cytosol] + Phosphatidylglycerophosphate (didodecanoyl, n-C12:0) [extracellular space] + Phosphate [cytosol]
   Genes: Eint_030130-t26_1-p1 or Eint_040420-t26_1-p1 or Eint_101180-t26_1-p1 or Eint_111080-t26_1-p1

57. Phosphatidylglycerophosphate transport via ABC system (n-C14:1, periplasm) (PGP141abcppc)
   ATP [cytosol] + H2O [cytosol] + Phosphatidylglycerophosphate (ditetradec-7-enoyl, n-C14:1) [cytosol] → ADP [cytosol] + H+ [cytosol] + Phosphatidylglycerophosphate (ditetradec-7-enoyl, n-C14:1) [extracellular space] + Phosphate [cytosol]
   Genes: Eint_040420-t26_1-p1 or Eint_101180-t26_1-p1 or Eint_111080-t26_1-p1

58. Sulfoacetate transport via ABC system (periplasm) (SULFACabcppc)
   ATP [cytosol] + H2O [cytosol] + Sulfoacetate [extracellular space] → ADP [cytosol] + H+ [cytosol] + Phosphate [cytosol] + Sulfoacetate [cytosol]
   Genes: Eint_051240-t26_1-p1

59. KDO(2)-lipid IV A transport via ABC system (periplasm) (K2L4Aabcppc)
   ATP [cytosol] + H2O [cytosol] + KDO(2)-lipid IV(A) [cytosol] → ADP [cytosol] + H+ [cytosol] + KDO(2)-lipid IV(A) [extracellular space] + Phosphate [cytosol]
   Genes: Eint_040420-t26_1-p1 or Eint_101180-t26_1-p1 or Eint_111080-t26_1-p1

60. Phosphatidate transport via ABC system (n-C12:0, periplasm) (PA120abcppc)
   ATP [cytosol] + H2O [cytosol] + 1,2-didodecanoyl-sn-glycerol 3-phosphate [cytosol] → ADP [cytosol] + H+ [cytosol] + 1,2-didodecanoyl-sn-glycerol 3-phosphate [extracellular space] + Phosphate [cytosol]
   Genes: Eint_040420-t26_1-p1 or Eint_101180-t26_1-p1 or Eint_111080-t26_1-p1

61. Phosphatidate transport via ABC system (n-C16:1, periplasm) (PA161abcppc)
   ATP [cytosol] + H2O [cytosol] + 1,2-dihexadec-9-enoyl-sn-glycerol 3-phosphate [cytosol] → ADP [cytosol] + H+ [cytosol] + 1,2-dihexadec-9-enoyl-sn-glycerol 3-phosphate [extracellular space] + Phosphate [cytosol]
   Genes: Eint_040420-t26_1-p1 or Eint_101180-t26_1-p1 or Eint_111080-t26_1-p1

62. Phosphatidate transport via ABC system (n-C18:0, periplasm) (PA180abcppc)
   ATP [cytosol] + H2O [cytosol] + 1,2-dioctadecanoyl-sn-glycerol 3-phosphate [cytosol] → ADP [cytosol] + H+ [cytosol] + 1,2-dioctadecanoyl-sn-glycerol 3-phosphate [extracellular space] + Phosphate [cytosol]
   Genes: Eint_040420-t26_1-p1 or Eint_101180-t26_1-p1 or Eint_111080-t26_1-p1

63. Phosphatidate transport via ABC system (n-C18:1, periplasm) (PA181abcppc)
   ATP [cytosol] + H2O [cytosol] + 1,2-dioctadec-11-enoyl-sn-glycerol 3-phosphate [cytosol] → ADP [cytosol] + H+ [cytosol] + 1,2-dioctadec-11-enoyl-sn-glycerol 3-phosphate [extracellular space] + Phosphate [cytosol]
   Genes: Eint_040420-t26_1-p1 or Eint_101180-t26_1-p1 or Eint_111080-t26_1-p1

64. Phosphatidylglycerol transport via ABC system (n-C16:1, periplasm) (PG161abcppc)
   ATP [cytosol] + H2O [cytosol] + Phosphatidylglycerol (dihexadec-9-enoyl, n-C16:1) [cytosol] → ADP [cytosol] + H+ [cytosol] + Phosphatidylglycerol (dihexadec-9-enoyl, n-C16:1) [extracellular space] + Phosphate [cytosol]
   Genes: Eint_040420-t26_1-p1 or Eint_101180-t26_1-p1 or Eint_111080-t26_1-p1

65. Phosphatidylglycerophosphate transport via ABC system (n-C16:0, periplasm) (PGP160abcppc)
   ATP [cytosol] + H2O [cytosol] + Phosphatidylglycerophosphate (dihexadecanoyl, n-C16:0) [cytosol] → ADP [cytosol] + H+ [cytosol] + Phosphatidylglycerophosphate (dihexadecanoyl, n-C16:0) [extracellular space] + Phosphate [cytosol]
   Genes: Eint_030130-t26_1-p1 or Eint_040420-t26_1-p1 or Eint_101180-t26_1-p1 or Eint_111080-t26_1-p1

66. Phosphatidylglycerophosphate transport via ABC system (n-C18:1, periplasm) (PGP181abcppc)
   ATP [cytosol] + H2O [cytosol] + Phosphatidylglycerophosphate (dioctadec-11-enoyl, n-C18:1) [cytosol] → ADP [cytosol] + H+ [cytosol] + Phosphatidylglycerophosphate (dioctadec-11-enoyl, n-C18:1) [extracellular space] + Phosphate [cytosol]
   Genes: Eint_030130-t26_1-p1 or Eint_040420-t26_1-p1 or Eint_101180-t26_1-p1 or Eint_111080-t26_1-p1

67. Phosphatidylglycerol transport via ABC system (n-C14:1, periplasm) (PG141abcppc)
   ATP [cytosol] + H2O [cytosol] + Phosphatidylglycerol (ditetradec-7-enoyl, n-C14:1) [cytosol] → ADP [cytosol] + H+ [cytosol] + Phosphatidylglycerol (ditetradec-7-enoyl, n-C14:1) [extracellular space] + Phosphate [cytosol]
   Genes: Eint_040420-t26_1-p1 or Eint_101180-t26_1-p1 or Eint_111080-t26_1-p1

68. Phosphatidylglycerol transport via ABC system (n-C18:0, periplasm) (PG180abcppc)
   ATP [cytosol] + H2O [cytosol] + Phosphatidylglycerol (dioctadecanoyl, n-C18:0) [cytosol] → ADP [cytosol] + H+ [cytosol] + Phosphatidylglycerol (dioctadecanoyl, n-C18:0) [extracellular space] + Phosphate [cytosol]
   Genes: Eint_040420-t26_1-p1 or Eint_101180-t26_1-p1 or Eint_111080-t26_1-p1

69. Phosphatidylglycerophosphate transport via ABC system (n-C14:0, periplasm) (PGP140abcppc)
   ATP [cytosol] + H2O [cytosol] + Phosphatidylglycerophosphate (ditetradecanoyl, n-C14:0) [cytosol] → ADP [cytosol] + H+ [cytosol] + Phosphatidylglycerophosphate (ditetradecanoyl, n-C14:0) [extracellular space] + Phosphate [cytosol]
   Genes: Eint_040420-t26_1-p1 or Eint_101180-t26_1-p1 or Eint_111080-t26_1-p1

70. Fatty-acid-CoA ligase (decanoate transport via vectoral Co-A coupling) (FACOAL100t2ppc)
   ATP [cytosol] + CoA [cytosol] + Decanoate (n-C10:0) [extracellular space] + H+ [extracellular space] → AMP [cytosol] + Decanoyl-CoA (n-C10:0CoA) [cytosol] + H+ [cytosol] + Diphosphate [cytosol]
   Genes: Eint_100850-t26_1-p1

71. Fatty-acid-CoA ligase (hexadecenoate transport via vectoral Co-A coupling) (FACOAL161t2ppc)
   ATP [cytosol] + CoA [cytosol] + H+ [extracellular space] + Hexadecenoate (n-C16:1) [extracellular space] → AMP [cytosol] + H+ [cytosol] + Hexadecenoyl-CoA (n-C16:1CoA) [cytosol] + Diphosphate [cytosol]
   Genes: Eint_100850-t26_1-p1

72. D-allose transport via ABC system (periplasm) (ALLabcppc)
   D-Allose [extracellular space] + ATP [cytosol] + H2O [cytosol] → ADP [cytosol] + D-Allose [cytosol] + H+ [cytosol] + Phosphate [cytosol]
   Genes: Eint_111470-t26_1-p1

73. Fatty-acid-CoA ligase (octadecanoate transport via vectoral Co-A coupling) (FACOAL180t2ppc)
   ATP [cytosol] + CoA [cytosol] + H+ [extracellular space] + Octadecanoate (n-C18:0) [extracellular space] → AMP [cytosol] + H+ [cytosol] + Diphosphate [cytosol] + Stearoyl-CoA (n-C18:0CoA) [cytosol]
   Genes: Eint_100850-t26_1-p1

74. Chromate transport via ABC system (periplasm) (CRO4abcppc)
   ATP [cytosol] + Chromate [extracellular space] + H2O [cytosol] → ADP [cytosol] + Chromate [cytosol] + H+ [cytosol] + Phosphate [cytosol]
   Genes: Eint_101480-t26_1-p1

75. Ethanesulfonate transport via ABC system (periplasm) (ETHSO3abcppc)
   ATP [cytosol] + Ethanesulfonate [extracellular space] + H2O [cytosol] → ADP [cytosol] + Ethanesulfonate [cytosol] + H+ [cytosol] + Phosphate [cytosol]
   Genes: Eint_051240-t26_1-p1

76. Iron (III) transport via ABC system (GTP) (periplasm) (FE3Gabcppc)
   Iron (Fe3+) [extracellular space] + GTP [cytosol] + H2O [cytosol] → Iron (Fe3+) [cytosol] + GDP [cytosol] + H+ [cytosol] + Phosphate [cytosol]
   Genes: Eint_061120-t26_1-p1

77. Ferric-dicitrate transport via ABC system (periplasm) (FE3HOXabcppc)
   ATP [cytosol] + Fe(III)hydroxamate [extracellular space] + H2O [cytosol] → ADP [cytosol] + Fe(III)hydroxamate [cytosol] + H+ [cytosol] + Phosphate [cytosol]
   Genes: Eint_111230-t26_1-p1

78. Fatty-acid-CoA ligase (dodecanoate transport via vectoral Co-A coupling) (FACOAL120t2ppc)
   ATP [cytosol] + CoA [cytosol] + Dodecanoate (n-C12:0) [extracellular space] + H+ [extracellular space] → AMP [cytosol] + Dodecanoyl-CoA (n-C12:0CoA) [cytosol] + H+ [cytosol] + Diphosphate [cytosol]
   Genes: Eint_100850-t26_1-p1

79. Phosphatidate transport via ABC system (n-C14:1, periplasm) (PA141abcppc)
   ATP [cytosol] + H2O [cytosol] + 1,2-ditetradec-7-enoyl-sn-glycerol 3-phosphate [cytosol] → ADP [cytosol] + H+ [cytosol] + 1,2-ditetradec-7-enoyl-sn-glycerol 3-phosphate [extracellular space] + Phosphate [cytosol]
   Genes: Eint_040420-t26_1-p1 or Eint_101180-t26_1-p1 or Eint_111080-t26_1-p1

80. Isethionate transport via ABC system (periplasm) (ISETACabcppc)
   ATP [cytosol] + H2O [cytosol] + Isethionic acid [extracellular space] → ADP [cytosol] + H+ [cytosol] + Isethionic acid [cytosol] + Phosphate [cytosol]
   Genes: Eint_051240-t26_1-p1

81. Fatty-acid-CoA ligase (octanoate transport via vectoral Co-A coupling) (FACOAL80t2ppc)
   ATP [cytosol] + CoA [cytosol] + H+ [extracellular space] + Octanoate (n-C8:0) [extracellular space] → AMP [cytosol] + H+ [cytosol] + Octanoyl-CoA (n-C8:0CoA) [cytosol] + Diphosphate [cytosol]
   Genes: Eint_100850-t26_1-p1

82. Aerobactin transport via ABC system (periplasm) (ARBTNabcppc)
   Aerobactin [extracellular space] + ATP [cytosol] + H2O [cytosol] → ADP [cytosol] + Aerobactin [cytosol] + H+ [cytosol] + Phosphate [cytosol]
   Genes: Eint_111230-t26_1-p1

83. Geobacter metallireucens modelified lipid A transport via ABC system (periplasm) (GM1LIPAabcppc)
   ATP [cytosol] + H2O [cytosol] + Heptosyl-glucosyl-heptosyl-heptosyl-kdo2-lipidA [cytosol] → ADP [cytosol] + H+ [cytosol] + Heptosyl-glucosyl-heptosyl-heptosyl-kdo2-lipidA [extracellular space] + Phosphate [cytosol]
   Genes: Eint_111080-t26_1-p1

84. Geobacter metallireucens modelified lipid A transport via ABC system (periplasm) (GM2LIPAabcppc)
   ATP [cytosol] + H2O [cytosol] + Heptosyl-glucosyl-heptosyl-heptosyl-kdo2-lipidA (glucosediamine) [cytosol] → ADP [cytosol] + H+ [cytosol] + Heptosyl-glucosyl-heptosyl-heptosyl-kdo2-lipidA (glucosediamine) [extracellular space] + Phosphate [cytosol]
   Genes: Eint_111080-t26_1-p1

85. Iron transport from ferric-dicitrate via ABC system (periplasm) (FE3DCITabcppc)
   ATP [cytosol] + Fe(III)dicitrate [extracellular space] + H2O [cytosol] → ADP [cytosol] + 2 Citrate [cytosol] + Iron (Fe3+) [cytosol] + H+ [cytosol] + Phosphate [cytosol]
   Genes: Eint_060200-t26_1-p1

86. Phosphatidylglycerol transport via ABC system (n-C12:0, periplasm) (PG120abcppc)
   ATP [cytosol] + H2O [cytosol] + Phosphatidylglycerol (didodecanoyl, n-C12:0) [cytosol] → ADP [cytosol] + H+ [cytosol] + Phosphatidylglycerol (didodecanoyl, n-C12:0) [extracellular space] + Phosphate [cytosol]
   Genes: Eint_040420-t26_1-p1 or Eint_101180-t26_1-p1 or Eint_111080-t26_1-p1

87. Phosphatidylglycerol transport via ABC system (n-C14:0, periplasm) (PG140abcppc)
   ATP [cytosol] + H2O [cytosol] + Phosphatidylglycerol (ditetradecanoyl, n-C14:0) [cytosol] → ADP [cytosol] + H+ [cytosol] + Phosphatidylglycerol (ditetradecanoyl, n-C14:0) [extracellular space] + Phosphate [cytosol]
   Genes: Eint_040420-t26_1-p1 or Eint_101180-t26_1-p1 or Eint_111080-t26_1-p1

88. Phosphatidylglycerol transport via ABC system (n-C18:1, periplasm) (PG181abcppc)
   ATP [cytosol] + H2O [cytosol] + Phosphatidylglycerol (dioctadec-11-enoyl, n-C18:1) [cytosol] → ADP [cytosol] + H+ [cytosol] + Phosphatidylglycerol (dioctadec-11-enoyl, n-C18:1) [extracellular space] + Phosphate [cytosol]
   Genes: Eint_040420-t26_1-p1 or Eint_101180-t26_1-p1 or Eint_111080-t26_1-p1

89. Phosphatidylglycerophosphate transport via ABC system (n-C16:1, periplasm) (PGP161abcppc)
   ATP [cytosol] + H2O [cytosol] + Phosphatidylglycerophosphate (dihexadec-9-enoyl, n-C16:1) [cytosol] → ADP [cytosol] + H+ [cytosol] + Phosphatidylglycerophosphate (dihexadec-9-enoyl, n-C16:1) [extracellular space] + Phosphate [cytosol]
   Genes: Eint_030130-t26_1-p1 or Eint_040420-t26_1-p1 or Eint_101180-t26_1-p1 or Eint_111080-t26_1-p1

90. Phosphatidylglycerophosphate transport via ABC system (n-C18:0, periplasm) (PGP180abcppc)
   ATP [cytosol] + H2O [cytosol] + Phosphatidylglycerophosphate (dioctadecanoyl, n-C18:0) [cytosol] → ADP [cytosol] + H+ [cytosol] + Phosphatidylglycerophosphate (dioctadecanoyl, n-C18:0) [extracellular space] + Phosphate [cytosol]
   Genes: Eint_030130-t26_1-p1 or Eint_040420-t26_1-p1 or Eint_101180-t26_1-p1 or Eint_111080-t26_1-p1

91. Ferrichrome transport via ABC system (periplasm) (FECRMabcppc)
   ATP [cytosol] + Ferrichrome [extracellular space] + H2O [cytosol] → ADP [cytosol] + Ferrichrome [cytosol] + H+ [cytosol] + Phosphate [cytosol]
   Genes: Eint_111230-t26_1-p1

92. Sulfite transport via ABC system (periplasm) (SO3abcppc)
   ATP [cytosol] + H2O [cytosol] + Sulfite [extracellular space] → ADP [cytosol] + H+ [cytosol] + Phosphate [cytosol] + Sulfite [cytosol]
   Genes: Eint_101480-t26_1-p1

93. Fatty-acid-CoA ligase (tetradecanoate transport via vectoral Co-A coupling) (FACOAL140t2ppc)
   ATP [cytosol] + CoA [cytosol] + H+ [extracellular space] + Tetradecanoate (n-C14:0) [extracellular space] → AMP [cytosol] + H+ [cytosol] + Diphosphate [cytosol] + Tetradecanoyl-CoA (n-C14:0CoA) [cytosol]
   Genes: Eint_100850-t26_1-p1

94. Fatty-acid-CoA ligase (tetradecenoate transport via vectoral Co-A coupling) (FACOAL141t2ppc)
   ATP [cytosol] + CoA [cytosol] + H+ [extracellular space] + Tetradecenoate (n-C14:1) [extracellular space] → AMP [cytosol] + H+ [cytosol] + Diphosphate [cytosol] + Tetradecenoyl-CoA (n-C14:1CoA) [cytosol]
   Genes: Eint_100850-t26_1-p1

95. Fatty-acid-CoA ligase (hexadecanoate transport via vectoral Co-A coupling) (FACOAL160t2ppc)
   ATP [cytosol] + CoA [cytosol] + H+ [extracellular space] + Hexadecanoate (n-C16:0) [extracellular space] → AMP [cytosol] + H+ [cytosol] + Palmitoyl-CoA (n-C16:0CoA) [cytosol] + Diphosphate [cytosol]
   Genes: Eint_100850-t26_1-p1

96. Fatty-acid-CoA ligase (octadecenoate transport via vectoral Co-A coupling) (FACOAL181t2ppc)
   ATP [cytosol] + CoA [cytosol] + H+ [extracellular space] + Octadecenoate (n-C18:1) [extracellular space] → AMP [cytosol] + H+ [cytosol] + Octadecenoyl-CoA (n-C18:1CoA) [cytosol] + Diphosphate [cytosol]
   Genes: Eint_100850-t26_1-p1

97. Fatty-acid-CoA ligase (hexanoate transport via vectoral Co-A coupling) (FACOAL60t2ppc)
   ATP [cytosol] + CoA [cytosol] + H+ [extracellular space] + Hexanoate (n-C6:0) [extracellular space] → AMP [cytosol] + H+ [cytosol] + Hexanoyl-CoA (n-C6:0CoA) [cytosol] + Diphosphate [cytosol]
   Genes: Eint_100850-t26_1-p1

98. Protein_t
   protein [cytosol] → protein [extracellular]

99. Facilitated diffusion (r0963)
   Folate [extracellular space] ⇌ Folate [cytosol]

100. ethanolaminephosphotransferase (ETHAPT)
   CDPethanolamine + 0.01 diacylglycerols (total) ⇌ CMP + H+ + 0.01 Phosphatidylethanolamine  (cytosol)

101. lipid5
   Phosphatidylethanolamine ⇌ Phosphatidylethanolamine (didodecanoyl, n-C12:0) + Phosphatidylethanolamine (ditetradecanoyl, n-C14:0) + Phosphatidylethanolamine (ditetradec-7-enoyl, n-C14:1) + Phosphatidylethanolamine (dihexadecanoyl, n-C16:0) + Phosphatidylethanolamine (dihexadec-9enoyl, n-C16:1) + Phosphatidylethanolamine (dioctadecanoyl, n-C18:0) + Phosphatidylethanolamine (dioctadec-11-enoyl, n-C18:1)  (cytosol)

102. Phosphatidylethanolamine transport via ABC system (n-C12:0, periplasm) (PE120abcppc)
   ATP [cytosol] + H2O [cytosol] + Phosphatidylethanolamine (didodecanoyl, n-C12:0) [cytosol] → ADP [cytosol] + H+ [cytosol] + Phosphatidylethanolamine (didodecanoyl, n-C12:0) [extracellular space] + Phosphate [cytosol]
   Genes: Eint_030130-t26_1-p1 or Eint_040420-t26_1-p1 or Eint_101180-t26_1-p1 or Eint_111080-t26_1-p1

103. Phosphatidylethanolamine transport via ABC system (n-C14:0, periplasm) (PE140abcppc)
   ATP [cytosol] + H2O [cytosol] + Phosphatidylethanolamine (ditetradecanoyl, n-C14:0) [cytosol] → ADP [cytosol] + H+ [cytosol] + Phosphatidylethanolamine (ditetradecanoyl, n-C14:0) [extracellular space] + Phosphate [cytosol]
   Genes: Eint_040420-t26_1-p1 or Eint_101180-t26_1-p1 or Eint_111080-t26_1-p1

104. Phosphatidylethanolamine transport via ABC system (n-C14:1, periplasm) (PE141abcppc)
   ATP [cytosol] + H2O [cytosol] + Phosphatidylethanolamine (ditetradec-7-enoyl, n-C14:1) [cytosol] → ADP [cytosol] + H+ [cytosol] + Phosphatidylethanolamine (ditetradec-7-enoyl, n-C14:1) [extracellular space] + Phosphate [cytosol]
   Genes: Eint_040420-t26_1-p1 or Eint_101180-t26_1-p1 or Eint_111080-t26_1-p1

105. Phosphatidylethanolamine transport via ABC system (n-C16:0, periplasm) (PE160abcppc)
   ATP [cytosol] + H2O [cytosol] + Phosphatidylethanolamine (dihexadecanoyl, n-C16:0) [cytosol] → ADP [cytosol] + H+ [cytosol] + Phosphatidylethanolamine (dihexadecanoyl, n-C16:0) [extracellular space] + Phosphate [cytosol]
   Genes: Eint_030130-t26_1-p1 or Eint_040420-t26_1-p1 or Eint_101180-t26_1-p1 or Eint_111080-t26_1-p1

106. Phosphatidylethanolamine transport via ABC system (n-C16:1, periplasm) (PE161abcppc)
   ATP [cytosol] + H2O [cytosol] + Phosphatidylethanolamine (dihexadec-9enoyl, n-C16:1) [cytosol] → ADP [cytosol] + H+ [cytosol] + Phosphatidylethanolamine (dihexadec-9enoyl, n-C16:1) [extracellular space] + Phosphate [cytosol]
   Genes: Eint_030130-t26_1-p1 or Eint_040420-t26_1-p1 or Eint_101180-t26_1-p1 or Eint_111080-t26_1-p1

107. Phosphatidylethanolamine transport via ABC system (n-C18:0, periplasm) (PE180abcppc)
   ATP [cytosol] + H2O [cytosol] + Phosphatidylethanolamine (dioctadecanoyl, n-C18:0) [cytosol] → ADP [cytosol] + H+ [cytosol] + Phosphatidylethanolamine (dioctadecanoyl, n-C18:0) [extracellular space] + Phosphate [cytosol]
   Genes: Eint_030130-t26_1-p1 or Eint_040420-t26_1-p1 or Eint_101180-t26_1-p1 or Eint_111080-t26_1-p1

108. Phosphatidylethanolamine transport via ABC system (n-C18:1, periplasm) (PE181abcppc)
   ATP [cytosol] + H2O [cytosol] + Phosphatidylethanolamine (dioctadec-11-enoyl, n-C18:1) [cytosol] → ADP [cytosol] + H+ [cytosol] + Phosphatidylethanolamine (dioctadec-11-enoyl, n-C18:1) [extracellular space] + Phosphate [cytosol]
   Genes: Eint_030130-t26_1-p1 or Eint_040420-t26_1-p1 or Eint_101180-t26_1-p1 or Eint_111080-t26_1-p1

109. lipid3
   diacylglycerols (total) ⇌ 1 2 Diacyl sn glycerol didodecanoyl n C120 + 1 2 Diacyl sn glycerol ditetradecanoyl n C140 + 1 2 Diacyl sn glycerol ditetradec 7 enoyl n C141 + 1,2-Diacyl-sn-glycerol (dihexadecanoyl, n-C16:0) + 1 2 Diacyl sn glycerol dihexadec 9 enoyl n C161 + 1 2 Diacyl sn glycerol dioctadecanoyl n C180 + 1 2 Diacyl sn glycerol dioctadec 11 enoyl n C181  (cytosol)

110. dgl_prod5
   1,2-Diacyl-sn-glycerol (dihexadecanoyl, n-C16:0) → diacyl - phosphatidylglycerol (total)  (cytosol)

111. D ribose transport out via ABC system (RIBabc1)
   ATP [cytosol] + H2O [cytosol] + D-Ribose [cytosol] → ADP [cytosol] + H+ [cytosol] + Phosphate [cytosol] + D-Ribose [extracellular space]

112. D-ribose transport via ABC system (RIBabc), EC 3.6.3.17
   ATP [cytosol] + H2O [cytosol] + D-Ribose [extracellular space] → ADP [cytosol] + H+ [cytosol] + Phosphate [cytosol] + D-Ribose [cytosol]

Genes: Eint_060200-t26_1-p1, Eint_111470-t26_1-p1, Eint_030310-t26_1-p1, Eint_071480-t26_1-p1, Eint_080020-t26_1-p1, Eint_020250-t26_1-p1, Eint_111230-t26_1-p1, Eint_101480-t26_1-p1, Eint_050400-t26_1-p1, Eint_100980-t26_1-p1, Eint_040420-t26_1-p1, Eint_101180-t26_1-p1, Eint_111080-t26_1-p1, Eint_051240-t26_1-p1, Eint_030130-t26_1-p1, Eint_100850-t26_1-p1, Eint_061120-t26_1-p1